Pentose phosphate pathway in Achromobacter xylosoxidans
Subsystem of Achromobacter xylosoxidans PCF1_G1387 (cristalzucsd/Achromobacter_xylosoxidans), a genome-scale metabolic model of Achromobacter xylosoxidans. It holds 11 reactions and 11 genes.
The model file names no subsystems; reactions are grouped by the subsystem or pathway that their identifiers have in BiGG, VMH, KEGG or MetaCyc, so a group may be only a fragment of its pathway.

reaction | equation | compartment | EC | gene rule | PMID
FBA3: Sedoheptulose 1,7-bisphosphate D-glyceraldehyde-3-phosphate-lyase | Sedoheptulose 1,7-bisphosphate <-> Dihydroxyacetone phosphate + D-Erythrose 4-phosphate | cytoplasm | 4.1.2.13 | fig|222.276.peg.5195 | -
TALA: Transaldolase | Glyceraldehyde 3-phosphate + Sedoheptulose 7-phosphate <-> D-Erythrose 4-phosphate + D-Fructose 6-phosphate | cytoplasm | 2.2.1.2 | fig|222.276.peg.5265 or fig|222.276.peg.5265 | -
TKT2: Transketolase | D-Xylulose 5-phosphate + D-Erythrose 4-phosphate <-> Glyceraldehyde 3-phosphate + D-Fructose 6-phosphate | cytoplasm | 2.2.1.1 | (fig|222.276.peg.5724 and fig|222.276.peg.5723) or fig|222.276.peg.5143 | -
TKT1: Transketolase | Alpha-D-Ribose 5-phosphate + D-Xylulose 5-phosphate <-> Glyceraldehyde 3-phosphate + Sedoheptulose 7-phosphate | cytoplasm | 2.2.1.1 | fig|222.276.peg.5143 or fig|222.276.peg.5723 or fig|222.276.peg.5143 | -
RPI: Ribose-5-phosphate isomerase | Alpha-D-Ribose 5-phosphate <-> D-Ribulose 5-phosphate | cytoplasm | 5.3.1.6 | fig|222.276.peg.2142 | -
RPE: Ribulose 5-phosphate 3-epimerase | D-Ribulose 5-phosphate <-> D-Xylulose 5-phosphate | cytoplasm | 5.1.3.1 | fig|222.276.peg.3614 | -
G6PDH2r: Glucose 6-phosphate dehydrogenase | Nicotinamide adenine dinucleotide phosphate + D-Glucose 6-phosphate <-> H+ + 6-phospho-D-glucono-1,5-lactone + Nicotinamide adenine dinucleotide phosphate - reduced | cytoplasm | 1.1.1.363, 1.1.1.49 | fig|222.276.peg.2040 | -
PGL: 6-phosphogluconolactonase | H2O + 6-phospho-D-glucono-1,5-lactone -> H+ + 6-Phospho-D-gluconate | cytoplasm | 3.1.1.31 | fig|222.276.peg.5362 | -
EDD: 6-phosphogluconate dehydratase | 6-Phospho-D-gluconate -> H2O + 2-Dehydro-3-deoxy-D-gluconate 6-phosphate | cytoplasm | 4.2.1.12 | fig|222.276.peg.3175 | -
EDA: 2-dehydro-3-deoxy-phosphogluconate aldolase | 2-Dehydro-3-deoxy-D-gluconate 6-phosphate -> Glyceraldehyde 3-phosphate + Pyruvate | cytoplasm | 4.1.2.14, 4.1.2.55 | fig|222.276.peg.3027 | -
GND: Phosphogluconate dehydrogenase | 6-Phospho-D-gluconate + Nicotinamide adenine dinucleotide phosphate -> D-Ribulose 5-phosphate + Nicotinamide adenine dinucleotide phosphate - reduced + CO2 | cytoplasm | 1.1.1.44, 1.1.1.351 | - | -

Genes: fig|222.276.peg.3027, fig|222.276.peg.3614, fig|222.276.peg.5265, fig|222.276.peg.5143, fig|222.276.peg.5723, fig|222.276.peg.3175, fig|222.276.peg.5195, fig|222.276.peg.5724, fig|222.276.peg.2142, fig|222.276.peg.2040, fig|222.276.peg.5362